Membrane Lipid Metabolism in Capnocytophaga ochracea DSM 7271
Subsystem of EMBL GEMs Capnocytophaga ochracea DSM 7271, a genome-scale metabolic model of Capnocytophaga ochracea DSM 7271. It holds 21 reactions and 13 genes.
The model file names no subsystems; reactions are grouped by the subsystem or pathway that their identifiers have in BiGG, VMH, KEGG or MetaCyc, so a group may be only a fragment of its pathway.

1. Acetyl-CoA C-acetyltransferase, EC 2.3.1.9
   2 Acetyl-CoA <-> Acetoacetyl-CoA + CoA  (cytosol)

2. Acetyl-CoA carboxylase, EC 6.4.1.2
   Acetyl-CoA + ATP + Bicarbonate -> ADP + H+ + Malonyl-CoA + Phosphate  (cytosol)
   Genes: accC [WP_002672717_1] and accB [WP_002672720_1] and COCH_RS00975 [WP_002673067_1] and accD [WP_009410329_1]

3. Malonyl-CoA-ACP transacylase, EC 2.3.1.86
   Acyl carrier protein + Malonyl-CoA <-> CoA + Malonyl-[acyl-carrier protein]  (cytosol)
   Genes: fabD [WP_015782606_1] or (COCH_RS06615 [WP_002675303_1] and fabD [WP_015782606_1])

4. Beta-ketoacyl-ACP synthase, EC 2.3.1.86
   Acetyl-ACP + H+ + Malonyl-[acyl-carrier protein] -> Acyl carrier protein + Acetoacetyl-ACP + CO2  (cytosol)
   Genes: fabF [WP_009417598_1] or COCH_RS00160 [WP_012796838_1] or COCH_RS04270 [WP_015782080_1] or COCH_RS06610 [WP_015782468_1]

5. Acetyl-CoA ACP transacylase, EC 2.3.1.86
   Acyl carrier protein + Acetyl-CoA <-> Acetyl-ACP + CoA  (cytosol)
   Genes: fabF [WP_009417598_1] or COCH_RS00160 [WP_012796838_1] or COCH_RS02320 [WP_015781768_1] or COCH_RS04270 [WP_015782080_1] or COCH_RS06610 [WP_015782468_1] or (COCH_RS06615 [WP_002675303_1] and COCH_RS02320 [WP_015781768_1])

6. Beta-ketoacyl-ACP synthase (2), EC 2.3.1.180
   Acetyl-CoA + H+ + Malonyl-[acyl-carrier protein] -> Acetoacetyl-ACP + CO2 + CoA  (cytosol)
   Genes: fabF [WP_009417598_1] or COCH_RS00160 [WP_012796838_1] or COCH_RS02320 [WP_015781768_1]

7. 3-hydroxy-myristoyl-ACP synthesis
   Dodecanoyl-ACP (n-C12:0ACP) + 2 H+ + Malonyl-[acyl-carrier protein] + NADPH -> (R)-3-Hydroxytetradecanoyl-[acyl-carrier protein] + Acyl carrier protein + CO2 + NADP+  (cytosol)
   Genes: (fabF [WP_009417598_1] and fabG [WP_015782609_1]) or (COCH_RS04270 [WP_015782080_1] and fabG [WP_015782609_1])

8. Malonyl-ACP decarboxylase, EC 4.1.1.87
   H+ + Malonyl-[acyl-carrier protein] -> Acetyl-ACP + CO2  (cytosol)
   Genes: fabF [WP_009417598_1] or COCH_RS00160 [WP_012796838_1] or COCH_RS04270 [WP_015782080_1]

9. Acyl-CoA dehydrogenase (butanoyl-CoA), EC 1.3.99.3
   Butanoyl-CoA + FAD <-> Crotonoyl-CoA + FADH2  (cytosol)
   Genes: COCH_RS03690 [WP_015781992_1]

10. Acyl-CoA dehydrogenase (hexanoyl-CoA), EC 1.3.99.3
   FAD + Hexanoyl-CoA (n-C6:0CoA) <-> FADH2 + Trans-Hex-2-enoyl-CoA  (cytosol)
   Genes: COCH_RS03690 [WP_015781992_1]

11. Acyl-CoA dehydrogenase (octanoyl-CoA), EC 1.3.99.3
   FAD + Octanoyl-CoA (n-C8:0CoA) <-> FADH2 + Trans-Oct-2-enoyl-CoA  (cytosol)
   Genes: COCH_RS03690 [WP_015781992_1]

12. 3-hydroxyacyl-CoA dehydratase (3-hydroxyoctanoyl-CoA), EC 4.2.1.74
   (S)-3-Hydroxyoctanoyl-CoA <-> H2O + Trans-Oct-2-enoyl-CoA  (cytosol)

13. Acyl-CoA dehydrogenase (decanoyl-CoA), EC 1.3.99.3
   Decanoyl-CoA (n-C10:0CoA) + FAD <-> Trans-Dec-2-enoyl-CoA + FADH2  (cytosol)
   Genes: COCH_RS03690 [WP_015781992_1]

14. Acyl-CoA dehydrogenase (dodecanoyl-CoA), EC 1.3.99.3
   Dodecanoyl-CoA (n-C12:0CoA) + FAD -> Trans-Dodec-2-enoyl-CoA + FADH2  (cytosol)
   Genes: COCH_RS03690 [WP_015781992_1]

15. 3-hydroxyacyl-CoA dehydratase (3-hydroxydodecanoyl-CoA), EC 4.2.1.74
   (S)-3-Hydroxydodecanoyl-CoA <-> Trans-Dodec-2-enoyl-CoA + H2O  (cytosol)

16. Acyl-CoA dehydrogenase (tetradecanoyl-CoA), EC 1.3.99.3
   FAD + Tetradecanoyl-CoA (n-C14:0CoA) <-> FADH2 + Trans-Tetradec-2-enoyl-CoA  (cytosol)
   Genes: COCH_RS03690 [WP_015781992_1]

17. 3-cis-2-trans-enoyl-CoA isomerase, EC 5.3.3.8
   Tetradecenoyl-CoA (n-C14:1CoA) <-> Trans-Tetradec-2-enoyl-CoA  (cytosol)

18. Acyl-CoA dehydrogenase (hexadecanoyl-CoA), EC 1.3.99.3
   FAD + Palmitoyl-CoA (n-C16:0CoA) <-> FADH2 + Trans-Hexadec-2-enoyl-CoA  (cytosol)
   Genes: COCH_RS03690 [WP_015781992_1]

19. Acyl-CoA dehydrogenase (octadecanoyl-CoA)
   FAD + Stearoyl-CoA (n-C18:0CoA) <-> FADH2 + Trans-Octadec-2-enoyl-CoA  (cytosol)
   Genes: COCH_RS03690 [WP_015781992_1]

20. 3-cis-2-trans-enoyl-CoA isomerase, EC 5.3.3.8
   Octadecenoyl-CoA (n-C18:1CoA) <-> Trans-Octadec-2-enoyl-CoA  (cytosol)

21. 3-hydroxyacyl-CoA dehydrogenase (3-oxododecanoyl-CoA), EC 1.1.1.35
   3-Oxododecanoyl-CoA + H+ + NADH <-> (S)-3-Hydroxydodecanoyl-CoA + NAD+  (cytosol)